Pentose and glucuronate interconversions in Armatimonadetes bacterium UBA1398
Subsystem of 1953131.0 (lanl/friendlyNets), a genome-scale metabolic model of Armatimonadetes bacterium UBA1398. It holds 5 reactions and 5 genes.
The model file names no subsystems; reactions are grouped by the subsystem or pathway that their identifiers have in BiGG, VMH, KEGG or MetaCyc, so a group may be only a fragment of its pathway.

1. L-ribulose-5-phosphate 4-epimerase (rxn04082_c0), EC 5.1.3.4
   L-ribulose-5-phosphate ⇌ D-Xylulose5-phosphate  (cytosol)
   Genes: MCX8052805.1

2. D-xylose aldose-ketose-isomerase (rxn01044_c0), EC 5.3.1.5
   Xylose ⇌ D-Lyxulose  (cytosol)
   Genes: MCX8053492.1

3. ATP:D-xylulose 5-phosphotransferase (rxn01199_c0), EC 2.7.1.17
   D-Lyxulose + ATP → D-Xylulose5-phosphate + ADP + H+  (cytosol)
   Genes: MCX8053056.1

4. ATP:L-xylulose 1-phosphotransferase (rxn01390_c0), EC 2.7.1.5
   L-Lyxulose + ATP → L-Xylulose 1-phosphate + ADP + H+  (cytosol)
   Genes: MCX8052837.1

5. L-lyxose aldose-ketose-isomerase (rxn01394_c0), EC 5.3.1.-
   L-Lyxulose ⇌ L-Lyxose  (cytosol)
   Genes: MCX8052733.1